Reactions with no subsystem in an organism or community that the file does not name (part 2 of 7)
Subsystem of iJL1143: genome-scale metabolic model of Fusarium venenatum A3/5, version 1.1.0 (MGuo-Lab/Fvenenatum-GEM), a genome-scale metabolic model of an organism or community that the file does not name. It holds 1419 reactions and 983 genes.

reaction | equation | compartment | EC | gene rule | PMID
Phosphomevalonate kinase | ATP + (R)-5-Phosphomevalonate -> ADP + (R)-5-Diphosphomevalonate | cytoplasm | 2.7.4.2 | A0A2L2SQF3 | -
Diphosphomevalonate decarboxylase | ATP + (R)-5-Diphosphomevalonate -> ADP + Carbon dioxide + Isopentenyl diphosphate + Orthophosphate | cytoplasm | 4.1.1.33 | A0A2L2T912 | -
Isopentenyl diphosphate:dimethylallyl diphosphate isomerase (IPP isomerase) | Isopentenyl diphosphate <-> Dimethylallyl diphosphate | cytoplasm | 5.3.3.2 | A0A2L2T4S7 | -
Prenyltransferase | Dimethylallyl diphosphate + Isopentenyl diphosphate -> Geranyl diphosphate + Pyrophosphate | cytoplasm | 2.5.1.1 | - | -
Farnesyl diphosphate synthetase (FPP synthetase) | Geranyl diphosphate + Isopentenyl diphosphate -> trans,trans-Farnesyl diphosphate + Pyrophosphate | cytoplasm | 2.5.1.10 | A0A2L2SZ50 or A0A2L2TAF0 or A0A2L2TQT0 or A0A2L2TVH8 | -
Squalene synthase | 2 trans,trans-Farnesyl diphosphate + NADPH -> NADP+ + 2 Pyrophosphate + Squalene | cytoplasm | 2.5.1.21 | A0A2L2TJZ3 | -
Squalene monooxygenase | NADPH + Oxygen + Squalene -> Water + NADP+ + (S)-2,3-Epoxysqualene | cytoplasm | 1.14.99.7 | A0A2L2TFJ1 | -
2,3-oxidosqualene-lanosterol cyclase | (S)-2,3-Epoxysqualene <-> Lanosterol | cytoplasm | 5.4.99.7 | A0A2L2TSY6 | -
Cytochrome p450 lanosterol 14A-demethylase (ERG11) | Lanosterol + 3 NADPH + 3 Oxygen -> 4,4-Dimethyl-5alpha-cholesta-8,14,24-trien-3beta-ol + Formate + 4 Water + 3 NADP+ | cytoplasm | - | A0A2L2TE76 | -
C-14 sterol reductase (ERG24) | 4,4-Dimethyl-5alpha-cholesta-8,14,24-trien-3beta-ol + NADPH -> 14-Demethyllanosterol + NADP+ | cytoplasm | - | A0A2L2TWT8 | -
C-4 sterol methyl oxidase (ERG25) | 14-Demethyllanosterol + 3 NADPH + 3 Oxygen -> 4-methylcholesta-8,24-diene-3-ol-4-carboxylate + Intracellular protons + 4 Water + 3 NADP+ | cytoplasm | 1.14.13.72 | A0A2L2T4H8 | -
C-4 sterol decarboxylase (ERG26) | 4-methylcholesta-8,24-diene-3-ol-4-carboxylate + Intracellular protons -> 4-methylcholesta-8,24-diene-3-ol + Carbon dioxide | cytoplasm | 1.1.1.170 | A0A2L2T5P9 | -
C-4 sterol methyl oxidase (ERG25) | 4-methylcholesta-8,24-diene-3-ol + 3 NADPH + 3 Oxygen -> 3-dehydro-4-carboxyzymosterol + 2 Intracellular protons + 4 Water + 3 NADP+ | cytoplasm | - | A0A2L2T4H8 | -
C-4 sterol decarboxylase (ERG26) | 3-dehydro-4-carboxyzymosterol + 2 Intracellular protons -> Carbon dioxide + Zymosterol | cytoplasm | - | A0A2L2T5P9 | -
S-adenosyl-methionine delta-24-sterol-C-methyltransferase (ERG6) | S-Adenosyl-L-methionine + Zymosterol -> Fecosterol + S-Adenosyl-L-homocysteine | cytoplasm | 2.1.1.41 | A0A2L2TP83 | -
C-8 sterol isomerase (ERG1) | Fecosterol <-> Episterol | cytoplasm | - | A0A2L2TGG9 | -
C-5 sterol desaturase (ERG3) | Episterol + 2 Intracellular protons + NADPH + Oxygen -> Ergosta-5,7-dienol + 2 Water + NADP+ | cytoplasm | - | A0A2L2T8V7 or A0A2L2T8V7 | -
C-22 sterol desaturase (ERG5) | Ergosta-5,7-dienol + NADPH + Oxygen -> Ergosta-5,7,22,24-tetraenol + 2 Intracellular protons + 2 Water + NADP+ | cytoplasm | - | A0A2L2TMF4 or A0A2L2TNR6 or A0A2L2TMF4 | -
C-24 sterol reductase (ERG4) | Ergosta-5,7,22,24-tetraenol + NADPH -> Ergosterol + NADP+ | cytoplasm | - | A0A2L2T7R5 | -
sterol O-acyltransferase | Ergosterol + 1,2-diacyl-sn-glycerol (for Sterolesters) -> Ergosterolester + Monoacylglycerol(for Sterolesters) | cytoplasm | 2.3.1.73 | A0A2L2TW58 | -
sterol esterase | Ergosterolester + Water -> 0.074 Palmitate + 0.222 Octadecenoate; Oleic acid + 0.704 Octadecadienoate; Linoleic acid + Ergosterol | cytoplasm | 3.1.1.13 | A0A2L2TEJ0 | -
Acyl-CoA synthetase | ATP + Palmitate + Coenzyme A -> AMP + Hexadecanoyl-CoA + Pyrophosphate | cytoplasm | 6.2.1.3 | A0A2L2T6B4 | -
[ACP]acetyltransferase | Hexadecanoyl-[acyl-carrier protein] + Coenzyme A <-> Acyl-carrier protein + Hexadecanoyl-CoA | cytoplasm | 2.3.1.38 | A0A2L2U2V6 | -
Malonyl transferase | Acyl-carrier protein + Malonyl coenzyme A -> Coenzyme A + Malonyl-[acyl-carrier protein] | cytoplasm | 2.3.1.39 | A0A2L2TPQ1 | -
3-oxoacyl-[acyl-carrier-protein] synthase | Acetyl-[acyl-carrier protein] + Malonyl-[acyl-carrier protein] -> Acetoacetyl [acyl-carrier protein] + Acyl-carrier protein + Carbon dioxide | cytoplasm | 2.3.1.41 | A0A2L2T2F4 | -
3-oxoacyl-[acyl-carrier-protein] reductase | Acetoacetyl [acyl-carrier protein] + NADPH -> 3-hydroxybutanoyl-[acyl-carrier protein] + NADP+ | cytoplasm | 1.1.1.100 | A0A2L2T8Q1 or A0A2L2TA54 or A0A2L2TQD3 or A0A2L2TPH3 or A0A2L2TAQ1 or A0A2L2TXR3 or A0A2L2TF83 or A0A2L2T672 or A0A2L2TA88 or A0A2L2TV05 or A0A2L2U5D8 or A0A2L2TFL6 or A0A2L2TFP1 or A0A2L2U5D8 | -
Fatty-acid synthase | 3-hydroxybutanoyl-[acyl-carrier protein] -> But-2-enoyl-[acyl-carrier protein] + Water | cytoplasm | 2.3.1.85 | A0A2L2TWI9 and A0A2L2TWI9 and A0A2L2TWI9 | -
Enoyl-ACP reductase | But-2-enoyl-[acyl-carrier protein] + NADPH -> Butanoyl-[acyl-carrier protein] + NADP+ | cytoplasm | 1.3.1.9 | A0A2L2SVX4 or A0A2L2SSI0 or A0A2L2TMC6 | -
3-oxoacyl-[acyl-carrier-protein] synthase | Butanoyl-[acyl-carrier protein] + Malonyl-[acyl-carrier protein] -> Acyl-carrier protein + 3-oxohexanoyl-[acyl-carrier protein] + Carbon dioxide | cytoplasm | 2.3.1.41 | A0A2L2T2F4 | -
[ACP]acetyltransferase | Acetyl coenzyme A + Acyl-carrier protein -> Acetyl-[acyl-carrier protein] + Coenzyme A | cytoplasm | 2.3.1.38 | A0A2L2U2V6 | -
Fatty-acid synthase | Acetyl-[acyl-carrier protein] + Malonyl-[acyl-carrier protein] + 2 NADPH -> Acyl-carrier protein + Butanoyl-[acyl-carrier protein] + Carbon dioxide + Water + 2 NADP+ | cytoplasm | 2.3.1.85 | A0A2L2TWI9 and A0A2L2TWI9 and A0A2L2TWI9 | -
[ACP]acetyltransferase | Acyl-carrier protein + Propanoyl-CoA -> Coenzyme A + Propanoyl-[acyl-carrier protein] | cytoplasm | 2.3.1.38 | A0A2L2U2V6 | -
3-oxoacyl-[acyl-carrier-protein] synthase | Malonyl-[acyl-carrier protein] + Propanoyl-[acyl-carrier protein] -> Acyl-carrier protein + 3-oxopentanoyl-[acyl-carrier protein] + Carbon dioxide | cytoplasm | 2.3.1.41 | A0A2L2T2F4 | -
[ACP]acetyltransferase | Butanoyl-[acyl-carrier protein] + Coenzyme A <-> Acyl-carrier protein + Butanoyl-CoA | cytoplasm | 2.3.1.38 | A0A2L2U2V6 | -
[ACP]acetyltransferase | Hexanoyl-[acyl-carrier protein] + Coenzyme A <-> Acyl-carrier protein + Hexanoyl-CoA | cytoplasm | 2.3.1.38 | A0A2L2U2V6 | -
[ACP]acetyltransferase | Octanoyl-[acyl-carrier protein] + Coenzyme A <-> Acyl-carrier protein + Octanoyl-CoA | cytoplasm | 2.3.1.38 | A0A2L2U2V6 | -
[ACP]acetyltransferase | Decanoyl-[acyl-carrier protein] + Coenzyme A <-> Acyl-carrier protein + Decanoyl-CoA | cytoplasm | 2.3.1.38 | A0A2L2U2V6 | -
[ACP]acetyltransferase | Dodecanoyl-[acyl-carrier protein] + Coenzyme A <-> Acyl-carrier protein + Dodecanoyl-CoA | cytoplasm | 2.3.1.38 | A0A2L2U2V6 | -
[ACP]acetyltransferase | Tetradecanoyl-[acyl-carrier protein] + Coenzyme A <-> Acyl-carrier protein + Tetradecanoyl-CoA | cytoplasm | 2.3.1.38 | A0A2L2U2V6 | -
[ACP]acetyltransferase | Tetradecenoyl-[acyl-carrier protein] + Coenzyme A <-> Acyl-carrier protein + Tetradecenoyl-CoA | cytoplasm | 2.3.1.38 | A0A2L2U2V6 | -
[ACP]acetyltransferase | Pentadecanoic acid-[acyl-carrier protein] + Coenzyme A <-> Acyl-carrier protein + Pentadecanoyl-CoA | cytoplasm | 2.3.1.38 | A0A2L2U2V6 | -
[ACP]acetyltransferase | Palmitoyl-[acyl-carrier protein] + Coenzyme A <-> Acyl-carrier protein + Hexadecenoyl-CoA | cytoplasm | 2.3.1.38 | A0A2L2U2V6 | -
[ACP]acetyltransferase | Hexadecadienoyl-[acyl-carrier protein] + Coenzyme A <-> Acyl-carrier protein + Hexadecadienoyl-CoA | cytoplasm | 2.3.1.38 | A0A2L2U2V6 | -
[ACP]acetyltransferase | Heptadecanoic acid-[acyl-carrier protein] + Coenzyme A <-> Acyl-carrier protein + Heptadecanoyl-CoA | cytoplasm | 2.3.1.38 | A0A2L2U2V6 | -
[ACP]acetyltransferase | Heptadecenoyl-[acyl-carrier protein] + Coenzyme A <-> Acyl-carrier protein + Heptadecenoyl-CoA | cytoplasm | 2.3.1.38 | A0A2L2U2V6 | -
[ACP]acetyltransferase | Octadecanoyl-[acyl-carrier protein] + Coenzyme A <-> Acyl-carrier protein + Octadecanoyl-CoA | cytoplasm | 2.3.1.38 | A0A2L2U2V6 | -
[ACP]acetyltransferase | Octadecenoyl-[acyl-carrier protein] + Coenzyme A <-> Acyl-carrier protein + Octadecenoyl-CoA | cytoplasm | 2.3.1.38 | A0A2L2U2V6 | -
[ACP]acetyltransferase | Octadecadienoyl-[acyl-carrier protein] + Coenzyme A <-> Acyl-carrier protein + Octadecadienoyl-CoA | cytoplasm | 2.3.1.38 | A0A2L2U2V6 | -
[ACP]acetyltransferase | Octadecatrienoic acid-[acyl-carrier protein] + Coenzyme A <-> Acyl-carrier protein + Octadecatrienoyl-CoA | cytoplasm | 2.3.1.38 | A0A2L2U2V6 | -
[ACP]acetyltransferase | Nonadecanoyl-[acyl-carrier protein] + Coenzyme A <-> Acyl-carrier protein + Nonadecanoyl-CoA | cytoplasm | 2.3.1.38 | A0A2L2U2V6 | -
[ACP]acetyltransferase | Nonadecenoyl-[acyl-carrier protein] + Coenzyme A <-> Acyl-carrier protein + Nonadecenoyl-CoA | cytoplasm | 2.3.1.38 | A0A2L2U2V6 | -
[ACP]acetyltransferase | Nonadecadienoyl-[acyl-carrier protein] + Coenzyme A <-> Acyl-carrier protein + Nonadecadienoyl-CoA | cytoplasm | 2.3.1.38 | A0A2L2U2V6 | -
[ACP]acetyltransferase | Eicosanoyl-[acyl-carrier protein] + Coenzyme A <-> Acyl-carrier protein + Eicosanoyl-CoA | cytoplasm | 2.3.1.38 | A0A2L2U2V6 | -
Carnitine O-acetyltransferase | Eicosanoyl-CoA + Carnitine <-> Eicosanoyl-carnitine + Coenzyme A | cytoplasm | 2.3.1.7 | A0A2L2TGK4 or A0A2L2TGK4 | -
Carnitine O-acetyltransferase | Nonadecadienoyl-CoA + Carnitine <-> Nonadecadienoyl-carnitine + Coenzyme A | cytoplasm | 2.3.1.7 | A0A2L2TGK4 or A0A2L2TGK4 | -
Carnitine O-acetyltransferase | Nonadecenoyl-CoA + Carnitine <-> Nonadecenoyl-carnitine + Coenzyme A | cytoplasm | 2.3.1.7 | A0A2L2TGK4 or A0A2L2TGK4 | -
Carnitine O-acetyltransferase | Nonadecanoyl-CoA + Carnitine <-> Nonadecanoyl-carnitine + Coenzyme A | cytoplasm | 2.3.1.7 | A0A2L2TGK4 or A0A2L2TGK4 | -
Carnitine O-acetyltransferase | Octadecatrienoyl-CoA + Carnitine <-> Octadecatrienoyl-carnitine + Coenzyme A | cytoplasm | 2.3.1.7 | A0A2L2TGK4 or A0A2L2TGK4 | -
Carnitine O-acetyltransferase | Octadecadienoyl-CoA + Carnitine <-> Octadecadienoyl-carnitine + Coenzyme A | cytoplasm | 2.3.1.7 | A0A2L2TGK4 or A0A2L2TGK4 | -
Carnitine O-acetyltransferase | Octadecenoyl-CoA + Carnitine <-> Octadecenoyl-carnitine + Coenzyme A | cytoplasm | 2.3.1.7 | A0A2L2TGK4 or A0A2L2TGK4 | -
Ceramide synthase | Octadecenoyl-CoA + Phytosphingosine(C18) -> Cerebrin 1 (C18 phytosphingosin and C18:1 fatty acid) + Coenzyme A | cytoplasm | 2.3.1.24 | A0A2L2TC98 | -
Artificial reaction | 0.25 Cerebrin 1 (C18 phytosphingosin and C18:0 fatty acid) + 0.25 Cerebrin 1 (C18 phytosphingosin and C18:1 fatty acid) + 0.25 Cerebrin 1 (C20 phytosphingosin and C18:0 fatty acid) + 0.25 Cerebrin 1 (C20 phytosphingosin and C18:1 fatty acid) -> Cerebrin 1 (Mixture of C18 and C20 phytosphingosin) | cytoplasm | - | - | -
Artificial reaction | 0.000223 Myristic acid [cytoplasm] + 0.00148 Palmitate [cytoplasm] + 0.000245 Stearate [cytoplasm] + 0.001678 Octadecenoate; Oleic acid [cytoplasm] + 0.001664 Octadecadienoate; Linoleic acid [cytoplasm] + 4.7e-05 Octadecatrienoate; α-linolenic acid [cytoplasm] + 3e-05 Cerebrin 1 (Mixture of C18 and C20 phytosphingosin) [cytoplasm] + 3.1e-05 Cerebrin 2 (Mixture of C18 and C20 sphingosin) [cytoplasm] + 0.001746 Cardiolipin [mitochondria] + 0.001009 Diacylglycerol [cytoplasm] + 0.007859 Digalactosyl-diacylglycerol [cytoplasm] + 0.010038 Ergosterolester [cytoplasm] + 0.034062 Ergosterol [cytoplasm] + 2.5e-05 Galactosylceramide (Mixture between GALCERA and GALCERB) [cytoplasm] + 2.4e-05 Glucocerebroside [cytoplasm] + 2.4e-05 Glucocerebroside 2 [cytoplasm] + 0.008912 Monoacylglycerol [cytoplasm] + 0.012374 Monoglucosyloxyoctadecenoic acid [cytoplasm] + 0.030053 Monogalactosyl-diacylglycerol [cytoplasm] + 0.015312 Phosphatidylcholine [cytoplasm] + 0.034807 Phosphatidylethanolamine [cytoplasm] + 0.000359 Phosphatidylserine [cytoplasm] + 0.010083 Triacylglycerol [cytoplasm] + 5e-06 Trigalactosyldimannosylinositol-P-ceramide [cytoplasm] -> Artificial metabolite. The metabolites found in the biomass. Measured in grams [cytoplasm] | several | - | - | -
Ceramide synthase | Octadecenoyl-CoA + Phytosphingosine(C20) -> Cerebrin 1 (C20 phytosphingosin and C18:1 fatty acid) + Coenzyme A | cytoplasm | 2.3.1.24 | A0A2L2TC98 | -
Ceramide synthase | Octadecenoyl-CoA + Sphinganine(C18) -> Cerebrin 2 (C18 sphinganine and C18:1 fatty acid) + Coenzyme A | cytoplasm | 2.3.1.24 | A0A2L2TC98 | -
Artificial reaction | 0.25 Cerebrin 2 (C18 sphinganine and C18:0 fatty acid) + 0.25 Cerebrin 2 (C18 sphinganine and C18:1 fatty acid) + 0.25 Cerebrin 2 (C20 sphinganine and C18:0 fatty acid) + 0.25 Cerebrin 2 (C20 sphinganine and C18:1 fatty acid) -> Cerebrin 2 (Mixture of C18 and C20 sphingosin) | cytoplasm | - | - | -
IPC synthase, mannosyl diphosphorylinositol ceramide synthase | Cerebrin 2 (Mixture of C18 and C20 sphingosin) + 1-Phosphatidyl-D-myo-inositol -> Water + Inositol phosphorylceramide | cytoplasm | 2.-.-.- | - | -
MIPC synthase | GDP-mannose + Inositol phosphorylceramide -> GDP + Mannose-inositol-P-ceramide | cytoplasm | - | A0A2L2TRN1 | -
MIPC synthase | GDP-mannose + Mannose-inositol-P-ceramide -> Di-mannosyl-inositol-P-ceramide + GDP | cytoplasm | - | A0A2L2TRN1 | -
Galactosyltransferase | Di-mannosyl-inositol-P-ceramide + UDP-galactose (pyranose) -> Galactosyl-Dimannosyl-inositol-P-ceramide + UDP | cytoplasm | 2.4.1.- | A0A2L2SY20 | -
Galactosyltransferase | Galactosyl-Dimannosyl-inositol-P-ceramide + UDP-galactose (pyranose) -> Digalactosyl-dimannosyl-inositol-P-ceramide + UDP | cytoplasm | 2.4.1.- | A0A2L2SY20 | -
Galactosyltransferase | Digalactosyl-dimannosyl-inositol-P-ceramide + UDP-galactose (pyranose) -> Trigalactosyldimannosylinositol-P-ceramide + UDP | cytoplasm | 2.4.1.- | A0A2L2SY20 | -
2-hydroxyacylsphingosine 1-beta-galactosyltransferase | Cerebrin 2 (C18 sphinganine and C18:1 fatty acid) + UDP-galactose (pyranose) -> Galactosylceramide(Comp. B) + UDP | cytoplasm | 2.4.1.45 | A0A2L2SRX8 | -
Artifical reaction | 0.5 Galactosylceramide(Comp. A) + 0.5 Galactosylceramide(Comp. B) -> Galactosylceramide (Mixture between GALCERA and GALCERB) | cytoplasm | - | - | -
Dihydroceramide desaturase | Cerebrin 2 (C18 sphinganine and C18:1 fatty acid) + 2 Intracellular protons + Oxygen -> Cerebrin 3 (C18 sphingosine and C18:1 fatty acid) + 2 Water | cytoplasm | 1.14.19.17 | A0A2L2TQM2 | -
Ceramide synthase | Octadecenoyl-CoA + Sphinganine(C20) -> Cerebrin 2 (C20 sphinganine and C18:1 fatty acid) + Coenzyme A | cytoplasm | 2.3.1.24 | A0A2L2TC98 | -
Dihydroceramide desaturase | Cerebrin 2 (C20 sphinganine and C18:1 fatty acid) + 2 Intracellular protons + Oxygen -> Cerebrin 3 (C20 sphingosine and C18:1 fatty acid) + 2 Water | cytoplasm | 1.14.19.17 | A0A2L2TQM2 | -
Ceramide synthase | Octadecenoyl-CoA + Sphinganine(C19:1) -> Cerebroside 2 + Coenzyme A | cytoplasm | 2.3.1.24 | A0A2L2TC98 | -
2-hydroxyacylsphingosine 1-beta-glucosyltransferase | Cerebroside 2 + UDPglucose -> Glucocerebroside 2 + UDP | cytoplasm | 2.4.1.80 | A0A2L2TXM3 | -
lipid galactosyltransferase | Octadecenoyl-CoA + Water + UDPglucose <-> Coenzyme A + Monoglucosyloxyoctadecenoic acid + UDP | cytoplasm | 2.4.1.- | - | -
Oxidation of C180COA | Octadecenoyl-CoA + NADPH + Oxygen -> 2-hydroxy octadecenoyl-CoA + Water + NADP+ | cytoplasm | - | - | -
Ceramide synthase | 2-hydroxy octadecenoyl-CoA + Sphinganine(C18) <-> Cerebrin 2 (C18 sphinganine and a 2-hydroxy C18:1 fatty acid) + Coenzyme A | cytoplasm | - | - | -
2-hydroxyacylsphingosine 1-beta-galactosyltransferase | Cerebrin 2 (C18 sphinganine and a 2-hydroxy C18:1 fatty acid) + UDP-galactose (pyranose) <-> Galactosylceramide (C18 sphinganine and 2-hydroxy C18:1 fatty acid) + UDP | cytoplasm | 2.4.1.45 | A0A2L2SRX8 or A0A2L2SRX8 | -
Dihydroceramide desaturase | Cerebrin 2 (C18 sphinganine and a 2-hydroxy C18:1 fatty acid) + 2 Intracellular protons + Oxygen -> Cerebrin 3 (C18 sphingosine and a 2-hydroxy C18:1 fatty acid) + 2 Water | cytoplasm | 1.14.19.17 | A0A2L2TQM2 | -
2-hydroxyacylsphingosine 1-beta-galactosyltransferase | Cerebrin 3 (C18 sphingosine and a 2-hydroxy C18:1 fatty acid) + UDP-galactose (pyranose) <-> Galactosylceramide (C18 sphingosine and 2-hydroxy C18:1 fatty acid) + UDP | cytoplasm | 2.4.1.45 | A0A2L2SRX8 or A0A2L2SRX8 | -
Carnitine O-acetyltransferase | Octadecanoyl-CoA + Carnitine <-> Octadecanoyl-carnitine + Coenzyme A | cytoplasm | 2.3.1.7 | A0A2L2TGK4 or A0A2L2TGK4 | -
Serine C-palmitoyltransferase | Octadecanoyl-CoA + L-Serine -> 3-dehydrosphinganine(C20) + Carbon dioxide + Coenzyme A | cytoplasm | 2.3.1.50 | A0A2L2TPR3 or A0A2L2TPR3 or A0A2L2SSH6 | -
3-dehydrosphinganine reductase | 3-dehydrosphinganine(C20) + NADPH -> Sphinganine(C20) + NADP+ | cytoplasm | 1.1.1.102 | A0A2L2T1S2 or A0A2L2T4E9 | -
Sphingosine hydroxylase/ syringomycin response protein 2 | Sphinganine(C20) + NADPH + Oxygen -> Phytosphingosine(C20) + Water + NADP+ | cytoplasm | - | A0A2L2TNQ7 | -
Ceramide synthase | Octadecanoyl-CoA + Phytosphingosine(C20) -> Cerebrin 1 (C20 phytosphingosin and C18:0 fatty acid) + Coenzyme A | cytoplasm | 2.3.1.24 | A0A2L2TC98 | -
Ceramide synthase | Tetradecanoyl-CoA + Phytosphingosine(C20) -> Cerebrin 1 (C20 phytosphingosin and C14:0 fatty acid) + Coenzyme A | cytoplasm | - | - | -
Ceramide synthase | Octadecanoyl-CoA + Sphinganine(C20) -> Cerebrin 2 (C20 sphinganine and C18:0 fatty acid) + Coenzyme A | cytoplasm | 2.3.1.24 | A0A2L2TC98 | -
Dihydroceramide desaturase | Cerebrin 2 (C20 sphinganine and C18:0 fatty acid) + 2 Intracellular protons + Oxygen -> Cerebrin 3 (C20 sphingosine and C18:0 fatty acid) + 2 Water | cytoplasm | 1.14.19.17 | A0A2L2TQM2 | -
Ceramide synthase | Tetradecanoyl-CoA + Sphinganine(C20) -> Cerebrin 2 (C20 sphinganine and C14:0 fatty acid) + Coenzyme A | cytoplasm | - | - | -
Dihydroceramide desaturase | Cerebrin 2 (C20 sphinganine and C14:0 fatty acid) + 2 Intracellular protons + Oxygen -> Cerebrin 3 (C20 sphingosine and C14:0 fatty acid) + 2 Water | cytoplasm | 1.14.19.17 | A0A2L2TQM2 | -
Ceramide synthase | Octadecanoyl-CoA + Phytosphingosine(C18) -> Cerebrin 1 (C18 phytosphingosin and C18:0 fatty acid) + Coenzyme A | cytoplasm | 2.3.1.24 | A0A2L2TC98 | -
Ceramidase | Cerebrin 1 (C18 phytosphingosin and C18:0 fatty acid) + Water -> Stearate + Phytosphingosine(C18) | cytoplasm | 3.5.1.23 | A0A2L2TAE2 | -
Acyl-CoA synthetase | ATP + Stearate + Coenzyme A -> AMP + Octadecanoyl-CoA + Pyrophosphate | cytoplasm | 6.2.1.3 | A0A2L2T6B4 | -
Ceramide synthase | Octadecanoyl-CoA + Sphinganine(C18) -> Cerebrin 2 (C18 sphinganine and C18:0 fatty acid) + Coenzyme A | cytoplasm | 2.3.1.24 | A0A2L2TC98 | -
2-hydroxyacylsphingosine 1-beta-galactosyltransferase | Cerebrin 2 (C18 sphinganine and C18:0 fatty acid) + UDP-galactose (pyranose) -> Galactosylceramide(Comp. A) + UDP | cytoplasm | 2.4.1.45 | A0A2L2SRX8 | -
Dihydroceramide desaturase | Cerebrin 2 (C18 sphinganine and C18:0 fatty acid) + 2 Intracellular protons + Oxygen -> Cerebrin 3 (C18 sphingosine and C18:0 fatty acid) + 2 Water | cytoplasm | 1.14.19.17 | A0A2L2TQM2 | -
Ceramide synthase | Octadecanoyl-CoA + Sphinganine(C19:1) -> Cerebroside 1 + Coenzyme A | cytoplasm | 2.3.1.24 | A0A2L2TC98 | -
2-hydroxyacylsphingosine 1-beta-glucosyltransferase | Cerebroside 1 + UDPglucose -> Glucocerebroside + UDP | cytoplasm | 2.4.1.80 | A0A2L2TXM3 | -
Ceramide synthase | Tetradecanoyl-CoA + Phytosphingosine(C18) -> Cerebrin 1 (C18 phytosphingosin and C14:0 fatty acid) + Coenzyme A | cytoplasm | - | - | -
Carnitine O-acetyltransferase | Heptadecenoyl-CoA + Carnitine <-> Heptadecenoyl-carnitine + Coenzyme A | cytoplasm | 2.3.1.7 | A0A2L2TGK4 or A0A2L2TGK4 | -
Serine C-palmitoyltransferase | Heptadecenoyl-CoA + L-Serine -> 3-dehydrosphinganine(C19:1) + Carbon dioxide + Coenzyme A | cytoplasm | 2.3.1.50 | A0A2L2TPR3 or A0A2L2TPR3 or A0A2L2SSH6 | -
3-dehydrosphinganine reductase | 3-dehydrosphinganine(C19:1) + NADPH -> Sphinganine(C19:1) + NADP+ | cytoplasm | 1.1.1.102 | A0A2L2T1S2 or A0A2L2T4E9 | -
Carnitine O-acetyltransferase | Heptadecanoyl-CoA + Carnitine <-> Heptadecanoyl-carnitine + Coenzyme A | cytoplasm | 2.3.1.7 | A0A2L2TGK4 or A0A2L2TGK4 | -
Carnitine O-acetyltransferase | Hexadecadienoyl-CoA + Carnitine <-> Hexadecadienoyl-carnitine + Coenzyme A | cytoplasm | 2.3.1.7 | A0A2L2TGK4 or A0A2L2TGK4 | -
Carnitine O-acetyltransferase | Hexadecenoyl-CoA + Carnitine <-> Hexadecenoyl-carnitine + Coenzyme A | cytoplasm | 2.3.1.7 | A0A2L2TGK4 or A0A2L2TGK4 | -
Carnitine O-acetyltransferase | Pentadecanoyl-CoA + Carnitine <-> Pentadecanoyl-carnitine + Coenzyme A | cytoplasm | 2.3.1.7 | A0A2L2TGK4 or A0A2L2TGK4 | -
Carnitine O-acetyltransferase | Tetradecenoyl-CoA + Carnitine <-> Tetradecenoyl-carnitine + Coenzyme A | cytoplasm | 2.3.1.7 | A0A2L2TGK4 or A0A2L2TGK4 | -
Carnitine O-acetyltransferase | Tetradecanoyl-CoA + Carnitine <-> Tetradecanoyl-carnitine + Coenzyme A | cytoplasm | 2.3.1.7 | A0A2L2TGK4 or A0A2L2TGK4 | -
Ceramide synthase | Tetradecanoyl-CoA + Sphinganine(C18) -> Cerebrin 2 (C18 sphinganine and C14:0 fatty acid) + Coenzyme A | cytoplasm | - | - | -
Dihydroceramide desaturase | Cerebrin 2 (C18 sphinganine and C14:0 fatty acid) + 2 Intracellular protons + Oxygen -> Cerebrin 3 (C18 sphingosine and C14:0 fatty acid) + 2 Water | cytoplasm | 1.14.19.17 | A0A2L2TQM2 | -
Carnitine O-acetyltransferase | Dodecanoyl-CoA + Carnitine <-> Dodecanoyl-carnitine + Coenzyme A | cytoplasm | 2.3.1.7 | A0A2L2TGK4 or A0A2L2TGK4 | -
Carnitine O-acetyltransferase | Octanoyl-CoA + Carnitine <-> O-octanoylcarnitine + Coenzyme A | cytoplasm | 2.3.1.7 | A0A2L2TGK4 or A0A2L2TGK4 | -
Butanal dehydrogenase | Butanal + Coenzyme A + NAD+ <-> Butanoyl-CoA + NADH | cytoplasm | 1.2.1.57 | - | -
3-oxoacyl-[acyl-carrier-protein] reductase | 3-oxopentanoyl-[acyl-carrier protein] + NADPH -> 3-hydroxypentanoyl-[acyl-carrier protein] + NADP+ | cytoplasm | 1.1.1.100 | A0A2L2T8Q1 or A0A2L2TA54 or A0A2L2TQD3 or A0A2L2TPH3 or A0A2L2TAQ1 or A0A2L2TXR3 or A0A2L2TF83 or A0A2L2T672 or A0A2L2TA88 or A0A2L2TV05 or A0A2L2U5D8 or A0A2L2TFL6 or A0A2L2TFP1 or A0A2L2U5D8 | -
Fatty-acid synthase | 3-hydroxypentanoyl-[acyl-carrier protein] -> Pent-2-enoyl-[acyl-carrier protein] + Water | cytoplasm | 2.3.1.85 | A0A2L2TWI9 and A0A2L2TWI9 and A0A2L2TWI9 | -
Enoyl-ACP reductase | Pent-2-enoyl-[acyl-carrier protein] + NADPH -> Pentanoyl-[acyl-carrier protein] + NADP+ | cytoplasm | 1.3.1.9 | A0A2L2SVX4 or A0A2L2SSI0 or A0A2L2TMC6 | -
3-oxoacyl-[acyl-carrier-protein] synthase | Pentanoyl-[acyl-carrier protein] + Malonyl-[acyl-carrier protein] -> Acyl-carrier protein + 3-oxoheptanoyl-[acyl-carrier protein] + Carbon dioxide | cytoplasm | 2.3.1.41 | A0A2L2T2F4 | -
3-oxoacyl-[acyl-carrier-protein] reductase | 3-oxoheptanoyl-[acyl-carrier protein] + NADPH -> 3-hydroxyheptanoyl-[acyl-carrier protein] + NADP+ | cytoplasm | 1.1.1.100 | A0A2L2T8Q1 or A0A2L2TA54 or A0A2L2TQD3 or A0A2L2TPH3 or A0A2L2TAQ1 or A0A2L2TXR3 or A0A2L2TF83 or A0A2L2T672 or A0A2L2TA88 or A0A2L2TV05 or A0A2L2U5D8 or A0A2L2TFL6 or A0A2L2TFP1 or A0A2L2U5D8 | -
Fatty-acid synthase | 3-hydroxyheptanoyl-[acyl-carrier protein] -> Hept-2-enoyl-[acyl-carrier protein] + Water | cytoplasm | 2.3.1.85 | A0A2L2TWI9 and A0A2L2TWI9 and A0A2L2TWI9 | -
Enoyl-ACP reductase | Hept-2-enoyl-[acyl-carrier protein] + NADPH -> Heptanoyl-[acyl-carrier protein] + NADP+ | cytoplasm | 1.3.1.9 | A0A2L2SVX4 or A0A2L2SSI0 or A0A2L2TMC6 | -
3-oxoacyl-[acyl-carrier-protein] synthase | Heptanoyl-[acyl-carrier protein] + Malonyl-[acyl-carrier protein] -> Acyl-carrier protein + 3-oxononanoyl-[acyl-carrier protein] + Carbon dioxide | cytoplasm | 2.3.1.41 | A0A2L2T2F4 | -
3-oxoacyl-[acyl-carrier-protein] reductase | 3-oxononanoyl-[acyl-carrier protein] + NADPH -> 3-hydroxynonanoyl-[acyl-carrier protein] + NADP+ | cytoplasm | 1.1.1.100 | A0A2L2T8Q1 or A0A2L2TA54 or A0A2L2TQD3 or A0A2L2TPH3 or A0A2L2TAQ1 or A0A2L2TXR3 or A0A2L2TF83 or A0A2L2T672 or A0A2L2TA88 or A0A2L2TV05 or A0A2L2U5D8 or A0A2L2TFL6 or A0A2L2TFP1 or A0A2L2U5D8 | -
Fatty-acid synthase | 3-hydroxynonanoyl-[acyl-carrier protein] -> Non-2-enoyl-[acyl-carrier protein] + Water | cytoplasm | 2.3.1.85 | A0A2L2TWI9 and A0A2L2TWI9 and A0A2L2TWI9 | -
Enoyl-ACP reductase | Non-2-enoyl-[acyl-carrier protein] + NADPH -> Nonanoyl-[acyl-carrier protein] + NADP+ | cytoplasm | 1.3.1.9 | A0A2L2SVX4 or A0A2L2SSI0 or A0A2L2TMC6 | -
3-oxoacyl-[acyl-carrier-protein] synthase | Nonanoyl-[acyl-carrier protein] + Malonyl-[acyl-carrier protein] -> Acyl-carrier protein + 3-oxoundecanoyl-[acyl-carrier protein] + Carbon dioxide | cytoplasm | 2.3.1.41 | A0A2L2T2F4 | -
3-oxoacyl-[acyl-carrier-protein] reductase | 3-oxoundecanoyl-[acyl-carrier protein] + NADPH -> 3-hydroxyundecanoyl-[acyl-carrier protein] + NADP+ | cytoplasm | 1.1.1.100 | A0A2L2T8Q1 or A0A2L2TA54 or A0A2L2TQD3 or A0A2L2TPH3 or A0A2L2TAQ1 or A0A2L2TXR3 or A0A2L2TF83 or A0A2L2T672 or A0A2L2TA88 or A0A2L2TV05 or A0A2L2U5D8 or A0A2L2TFL6 or A0A2L2TFP1 or A0A2L2U5D8 | -
Fatty-acid synthase | 3-hydroxyundecanoyl-[acyl-carrier protein] -> Undec-2-enoyl-[acyl-carrier protein] + Water | cytoplasm | 2.3.1.85 | A0A2L2TWI9 and A0A2L2TWI9 and A0A2L2TWI9 | -
Enoyl-ACP reductase | Undec-2-enoyl-[acyl-carrier protein] + NADPH -> Undecanoyl-[acyl-carrier protein] + NADP+ | cytoplasm | 1.3.1.9 | A0A2L2SVX4 or A0A2L2SSI0 or A0A2L2TMC6 | -
3-oxoacyl-[acyl-carrier-protein] synthase | Undecanoyl-[acyl-carrier protein] + Malonyl-[acyl-carrier protein] -> Acyl-carrier protein + 3-oxotridecanoyl-[acyl-carrier protein] + Carbon dioxide | cytoplasm | 2.3.1.41 | A0A2L2T2F4 | -
3-oxoacyl-[acyl-carrier-protein] reductase | 3-oxotridecanoyl-[acyl-carrier protein] + NADPH -> 3-hydroxytridecanoyl-[acyl-carrier protein] + NADP+ | cytoplasm | 1.1.1.100 | A0A2L2T8Q1 or A0A2L2TA54 or A0A2L2TQD3 or A0A2L2TPH3 or A0A2L2TAQ1 or A0A2L2TXR3 or A0A2L2TF83 or A0A2L2T672 or A0A2L2TA88 or A0A2L2TV05 or A0A2L2U5D8 or A0A2L2TFL6 or A0A2L2TFP1 or A0A2L2U5D8 | -
Fatty-acid synthase | 3-hydroxytridecanoyl-[acyl-carrier protein] -> Tridec-2-enoyl-[acyl-carrier protein] + Water | cytoplasm | 2.3.1.85 | A0A2L2TWI9 and A0A2L2TWI9 and A0A2L2TWI9 | -
Enoyl-ACP reductase | Tridec-2-enoyl-[acyl-carrier protein] + NADPH -> Tridecanoyl-[acyl-carrier protein] + NADP+ | cytoplasm | 1.3.1.9 | A0A2L2SVX4 or A0A2L2SSI0 or A0A2L2TMC6 | -
3-oxoacyl-[acyl-carrier-protein] synthase | Tridecanoyl-[acyl-carrier protein] + Malonyl-[acyl-carrier protein] -> Acyl-carrier protein + 3-oxopentadecanoyl-[acyl-carrier protein] + Carbon dioxide | cytoplasm | 2.3.1.41 | A0A2L2T2F4 | -
3-oxoacyl-[acyl-carrier-protein] reductase | 3-oxopentadecanoyl-[acyl-carrier protein] + NADPH -> 3-hydroxypentadecanoyl-[acyl-carrier protein] + NADP+ | cytoplasm | 1.1.1.100 | A0A2L2T8Q1 or A0A2L2TA54 or A0A2L2TQD3 or A0A2L2TPH3 or A0A2L2TAQ1 or A0A2L2TXR3 or A0A2L2TF83 or A0A2L2T672 or A0A2L2TA88 or A0A2L2TV05 or A0A2L2U5D8 or A0A2L2TFL6 or A0A2L2TFP1 or A0A2L2U5D8 | -
Fatty-acid synthase | 3-hydroxypentadecanoyl-[acyl-carrier protein] -> Pentadec-2-enoyl-[acyl-carrier protein] + Water | cytoplasm | 2.3.1.85 | A0A2L2TWI9 and A0A2L2TWI9 and A0A2L2TWI9 | -
Enoyl-ACP reductase | Pentadec-2-enoyl-[acyl-carrier protein] + NADPH -> Pentadecanoic acid-[acyl-carrier protein] + NADP+ | cytoplasm | 1.3.1.9 | A0A2L2SVX4 or A0A2L2SSI0 or A0A2L2TMC6 | -
3-oxoacyl-[acyl-carrier-protein] synthase | Pentadecanoic acid-[acyl-carrier protein] + Malonyl-[acyl-carrier protein] -> Acyl-carrier protein + 3-oxoheptadecanoyl-[acyl-carrier protein] + Carbon dioxide | cytoplasm | 2.3.1.41 | A0A2L2T2F4 | -
3-oxoacyl-[acyl-carrier-protein] reductase | 3-oxoheptadecanoyl-[acyl-carrier protein] + NADPH -> 3-hydroxyheptadecanoyl-[acyl-carrier protein] + NADP+ | cytoplasm | 1.1.1.100 | A0A2L2T8Q1 or A0A2L2TA54 or A0A2L2TQD3 or A0A2L2TPH3 or A0A2L2TAQ1 or A0A2L2TXR3 or A0A2L2TF83 or A0A2L2T672 or A0A2L2TA88 or A0A2L2TV05 or A0A2L2U5D8 or A0A2L2TFL6 or A0A2L2TFP1 or A0A2L2U5D8 | -
Fatty-acid synthase | 3-hydroxyheptadecanoyl-[acyl-carrier protein] -> Heptadec-2-enoyl-[acyl-carrier protein] + Water | cytoplasm | 2.3.1.85 | A0A2L2TWI9 and A0A2L2TWI9 and A0A2L2TWI9 | -
Enoyl-ACP reductase | Heptadec-2-enoyl-[acyl-carrier protein] + NADPH -> Heptadecanoic acid-[acyl-carrier protein] + NADP+ | cytoplasm | 1.3.1.9 | A0A2L2SVX4 or A0A2L2SSI0 or A0A2L2TMC6 | -
3-oxoacyl-[acyl-carrier-protein] synthase | Heptadecanoic acid-[acyl-carrier protein] + Malonyl-[acyl-carrier protein] -> Acyl-carrier protein + 3-oxononadecanoyl-[acyl-carrier protein] + Carbon dioxide | cytoplasm | 2.3.1.41 | A0A2L2T2F4 | -
3-oxoacyl-[acyl-carrier-protein] reductase | 3-oxononadecanoyl-[acyl-carrier protein] + NADPH -> 3-hydroxynonadecanoyl-[acyl-carrier protein] + NADP+ | cytoplasm | 1.1.1.100 | A0A2L2T8Q1 or A0A2L2TA54 or A0A2L2TQD3 or A0A2L2TPH3 or A0A2L2TAQ1 or A0A2L2TXR3 or A0A2L2TF83 or A0A2L2T672 or A0A2L2TA88 or A0A2L2TV05 or A0A2L2U5D8 or A0A2L2TFL6 or A0A2L2TFP1 or A0A2L2U5D8 | -
Fatty-acid synthase | 3-hydroxynonadecanoyl-[acyl-carrier protein] -> Nonadec-2-enoyl-[acyl-carrier protein] + Water | cytoplasm | 2.3.1.85 | A0A2L2TWI9 and A0A2L2TWI9 and A0A2L2TWI9 | -
Enoyl-ACP reductase | Nonadec-2-enoyl-[acyl-carrier protein] + NADPH -> Nonadecanoyl-[acyl-carrier protein] + NADP+ | cytoplasm | 1.3.1.9 | A0A2L2SVX4 or A0A2L2SSI0 or A0A2L2TMC6 | -
C190-CoA 9-desaturase | Nonadecanoyl-[acyl-carrier protein] + NADH + Oxygen -> Nonadecenoyl-[acyl-carrier protein] + 2 Water + NAD+ | cytoplasm | 1.14.19.1 | A0A2L2TI99 or A0A2L2TI99 | -
C190-CoA 12-desaturase | Nonadecenoyl-[acyl-carrier protein] + NADH + Oxygen -> Nonadecadienoyl-[acyl-carrier protein] + 2 Water + NAD+ | cytoplasm | 1.14.19.3 | A0A2L2SSL3 or A0A2L2SSL3 | -
Acyl-ACP-hydrolase | Nonadecadienoyl-[acyl-carrier protein] + Water -> Acyl-carrier protein + Nonadecadienoate | cytoplasm | 3.1.2.14 | - | -
Acyl-CoA synthetase | ATP + Nonadecadienoate + Coenzyme A -> AMP + Nonadecadienoyl-CoA + Pyrophosphate | cytoplasm | 6.2.1.3 | A0A2L2T6B4 | -
Acyl-ACP-hydrolase | Nonadecenoyl-[acyl-carrier protein] + Water -> Acyl-carrier protein + Nonadecenoate | cytoplasm | 3.1.2.14 | - | -
Acyl-CoA synthetase | ATP + Nonadecenoate + Coenzyme A -> AMP + Nonadecenoyl-CoA + Pyrophosphate | cytoplasm | 6.2.1.3 | A0A2L2T6B4 | -
Acyl-ACP-hydrolase | Nonadecanoyl-[acyl-carrier protein] + Water -> Acyl-carrier protein + Nonadecanoate | cytoplasm | 3.1.2.14 | - | -
Acyl-CoA synthetase | ATP + Nonadecanoate + Coenzyme A -> AMP + Nonadecanoyl-CoA + Pyrophosphate | cytoplasm | 6.2.1.3 | A0A2L2T6B4 | -
Fatty-acid synthase | Heptadecanoic acid-[acyl-carrier protein] + Malonyl-[acyl-carrier protein] + 2 NADPH -> Acyl-carrier protein + Nonadecanoyl-[acyl-carrier protein] + Carbon dioxide + Water + 2 NADP+ | cytoplasm | 2.3.1.85 | A0A2L2TWI9 and A0A2L2TWI9 and A0A2L2TWI9 | -
C170-CoA 9-desaturase | Heptadecanoic acid-[acyl-carrier protein] + NADH + Oxygen -> Heptadecenoyl-[acyl-carrier protein] + 2 Water + NAD+ | cytoplasm | - | A0A2L2TI99 or A0A2L2TI99 or A0A2L2TI99 or A0A2L2TI99 | -
Acyl-ACP-hydrolase | Heptadecenoyl-[acyl-carrier protein] + Water -> Acyl-carrier protein + Heptadecenoate | cytoplasm | 3.1.2.14 | - | -
Acyl-CoA synthetase | ATP + Heptadecenoate + Coenzyme A -> AMP + Heptadecenoyl-CoA + Pyrophosphate | cytoplasm | 6.2.1.3 | A0A2L2T6B4 | -
Acyl-ACP-hydrolase | Heptadecanoic acid-[acyl-carrier protein] + Water -> Acyl-carrier protein + Heptadecanoate | cytoplasm | 3.1.2.14 | - | -
Acyl-CoA synthetase | ATP + Heptadecanoate + Coenzyme A -> AMP + Heptadecanoyl-CoA + Pyrophosphate | cytoplasm | 6.2.1.3 | A0A2L2T6B4 | -
Glycerol-3-phosphate acyltransferase | 0.022 Dodecanoyl-[acyl-carrier protein] + 0.031 Tetradecanoyl-[acyl-carrier protein] + 0.022 Tetradecenoyl-[acyl-carrier protein] + 0.214 Hexadecanoyl-[acyl-carrier protein] + 0.045 Palmitoyl-[acyl-carrier protein] + 0.016 Hexadecadienoyl-[acyl-carrier protein] + 0.045 Heptadecanoic acid-[acyl-carrier protein] + 0.08 Octadecanoyl-[acyl-carrier protein] + 0.2 Octadecenoyl-[acyl-carrier protein] + 0.183 Octadecadienoyl-[acyl-carrier protein] + 0.081 Octadecatrienoic acid-[acyl-carrier protein] + 0.061 Eicosanoyl-[acyl-carrier protein] + sn-Glycerol 3-phosphate -> Acyl-carrier protein + 1-acyl-sn-glycerol-3-phosphate used for phosphatidylserine | cytoplasm | 2.3.1.15 | A0A2L2SXX8 | -
Acyldihydroxyacetonephosphate reductase/ acylglycerone-phosphate reductase | NADPH + 1-acyl-sn-glycerone phosphate used for phosphatidylserine <-> NADP+ + 1-acyl-sn-glycerol-3-phosphate used for phosphatidylserine | cytoplasm | 1.1.1.101 | A0A2L2SRU7 | -
1-acylglycerol-3-phosphate acyltransferase | 0.022 Dodecanoyl-[acyl-carrier protein] + 0.031 Tetradecanoyl-[acyl-carrier protein] + 0.022 Tetradecenoyl-[acyl-carrier protein] + 0.214 Hexadecanoyl-[acyl-carrier protein] + 0.045 Palmitoyl-[acyl-carrier protein] + 0.016 Hexadecadienoyl-[acyl-carrier protein] + 0.045 Heptadecanoic acid-[acyl-carrier protein] + 0.08 Octadecanoyl-[acyl-carrier protein] + 0.2 Octadecenoyl-[acyl-carrier protein] + 0.183 Octadecadienoyl-[acyl-carrier protein] + 0.081 Octadecatrienoic acid-[acyl-carrier protein] + 0.061 Eicosanoyl-[acyl-carrier protein] + 1-acyl-sn-glycerol-3-phosphate used for phosphatidylserine -> Acyl-carrier protein + Phosphatidate used for phosphatidylserine | cytoplasm | 2.3.1.51 | A0A2L2TIA3 | -
Cdp-diacylglycerol synthetase (phosphatidate cytidylyltransferase ) | CTP + Phosphatidate used for phosphatidylserine -> Pyrophosphate + Cdp-diacylglycerol used for phosphatidylserine | cytoplasm | 2.7.7.41 | A0A2L2T088 | -
Phosphatidylserine synthase | Cdp-diacylglycerol used for phosphatidylserine + L-Serine <-> CMP + Phosphatidylserine | cytoplasm | 2.7.8.8 | A0A2L2T4H2 or A0A2L2TYE5 | -
Glycerol-3-phosphate acyltransferase | 0.022 Dodecanoyl-[acyl-carrier protein] + 0.031 Tetradecanoyl-[acyl-carrier protein] + 0.022 Tetradecenoyl-[acyl-carrier protein] + 0.214 Hexadecanoyl-[acyl-carrier protein] + 0.045 Palmitoyl-[acyl-carrier protein] + 0.016 Hexadecadienoyl-[acyl-carrier protein] + 0.045 Heptadecanoic acid-[acyl-carrier protein] + 0.08 Octadecanoyl-[acyl-carrier protein] + 0.2 Octadecenoyl-[acyl-carrier protein] + 0.183 Octadecadienoyl-[acyl-carrier protein] + 0.081 Octadecatrienoic acid-[acyl-carrier protein] + 0.061 Eicosanoyl-[acyl-carrier protein] + Glycerone phosphate -> Acyl-carrier protein + 1-acyl-sn-glycerone phosphate used for phosphatidylserine | cytoplasm | 2.3.1.15 | A0A2L2SXX8 | -
Glycerol-3-phosphate acyltransferase | 0.03 Dodecanoyl-[acyl-carrier protein] + 0.015 Tetradecanoyl-[acyl-carrier protein] + 0.011 Tetradecenoyl-[acyl-carrier protein] + 0.001 Pentadecanoic acid-[acyl-carrier protein] + 0.24 Hexadecanoyl-[acyl-carrier protein] + 0.046 Palmitoyl-[acyl-carrier protein] + 0.039 Hexadecadienoyl-[acyl-carrier protein] + 0.041 Heptadecanoic acid-[acyl-carrier protein] + 0.093 Octadecanoyl-[acyl-carrier protein] + 0.135 Octadecenoyl-[acyl-carrier protein] + 0.282 Octadecadienoyl-[acyl-carrier protein] + 0.065 Octadecatrienoic acid-[acyl-carrier protein] + 0.002 Eicosanoyl-[acyl-carrier protein] + sn-Glycerol 3-phosphate -> Acyl-carrier protein + 1-acyl-sn-glycerol-3-phosphate used for phosphatidylethanolamine | cytoplasm | 2.3.1.15 | A0A2L2SXX8 | -
Acyldihydroxyacetonephosphate reductase/ acylglycerone-phosphate reductase | NADPH + 1-acyl-sn-glycerone phosphate used for phosphatidylethanolamine <-> NADP+ + 1-acyl-sn-glycerol-3-phosphate used for phosphatidylethanolamine | cytoplasm | 1.1.1.101 | A0A2L2SRU7 | -
1-acylglycerol-3-phosphate acyltransferase | 0.03 Dodecanoyl-[acyl-carrier protein] + 0.015 Tetradecanoyl-[acyl-carrier protein] + 0.011 Tetradecenoyl-[acyl-carrier protein] + 0.001 Pentadecanoic acid-[acyl-carrier protein] + 0.24 Hexadecanoyl-[acyl-carrier protein] + 0.046 Palmitoyl-[acyl-carrier protein] + 0.039 Hexadecadienoyl-[acyl-carrier protein] + 0.041 Heptadecanoic acid-[acyl-carrier protein] + 0.093 Octadecanoyl-[acyl-carrier protein] + 0.135 Octadecenoyl-[acyl-carrier protein] + 0.282 Octadecadienoyl-[acyl-carrier protein] + 0.065 Octadecatrienoic acid-[acyl-carrier protein] + 0.002 Eicosanoyl-[acyl-carrier protein] + 1-acyl-sn-glycerol-3-phosphate used for phosphatidylethanolamine -> Acyl-carrier protein + Phosphatidate used for phosphatidylethanolamine | cytoplasm | 2.3.1.51 | A0A2L2TIA3 | -